Phenylalanine metabolism in Klebsiella pneumoniae subsp pneumoniae KPNIH1
Subsystem of AGORA2 Klebsiella pneumoniae subsp pneumoniae KPNIH1, a genome-scale metabolic model of Klebsiella pneumoniae subsp pneumoniae KPNIH1, version 2.01. It holds 29 reactions and 58 genes.
Reactions are grouped by the subsystem they have in other AGORA2 strains.

- 3-hydroxycinnamic acid + H+ + NADH + O2 → 2,3-dihydroxicinnamic acid + H2O + NAD+ in the cytoplasm. 3-hydroxycinnamate hydroxylase (EC 1.14.13.-), encoded by KPNIH1_RS15810. MetaNetX MNXR156.
- 2,3-dihydroxicinnamic acid + O2 → H+ + 2-hydroxy-6-ketononatrienedioate in the cytoplasm. 2,3-dihydroxycinnamate 1,2-dioxygenase (EC 1.13.11.16), encoded by KPNIH1_RS15805. MetaNetX MNXR1547.
- H2O + 2-hydroxy-6-ketononatrienedioate → Fumarate + H+ + 2-Oxopent-4-enoate in the cytoplasm. 2-hydroxy-6-ketononotrienedioate hydrolase (EC 3.7.1.14), encoded by KPNIH1_RS15800 or KPNIH1_RS21905. MetaNetX MNXR79300.
- H2O + 2-Oxopent-4-enoate → 4-Hydroxy-2-oxopentanoate in the cytoplasm. 2-oxopent-4-enoate hydratase (EC 4.2.1.80), encoded by KPNIH1_RS15795 or WP_002908598.1. MetaNetX MNXR69594.
- 4-Hydroxy-2-oxopentanoate → Acetaldehyde + Pyruvate in the cytoplasm. 4-hydroxy-2-oxopentanoate aldolase (EC 4.1.3.39), encoded by WP_004151836.1 or KPNIH1_RS15785 or WP_004151836.1 or KPNIH1_RS15785. MetaNetX MNXR2997.
- 3-(3-hydroxy-phenyl)propionate + H+ + NADH + O2 → 3-(2,3-Dihydroxyphenyl)propanoate + H2O + NAD+ in the cytoplasm. 3-(3-hydroxy-phenyl)propionate hydroxylase (EC 1.14.13.-), encoded by KPNIH1_RS15810. MetaNetX MNXR162.
- 3-(2,3-Dihydroxyphenyl)propanoate + O2 → H+ + 2-Hydroxy-6-oxonona-2,4-diene-1,9-dioate in the cytoplasm. 2,3-dihydroxypheylpropionate 1,2-dioxygenase (EC 1.13.11.16), encoded by KPNIH1_RS15805. MetaNetX MNXR75896.
- H2O + 2-Hydroxy-6-oxonona-2,4-diene-1,9-dioate → H+ + 2-Oxopent-4-enoate + Succinate in the cytoplasm. 2-hydroxy-6-ketonona-2,4-dienedioic acid hydrolase (EC 3.7.1.-), encoded by KPNIH1_RS15800 or KPNIH1_RS21905. MetaNetX MNXR71753.
- L-Arogenate + H+ → CO2 + H2O + L-phenylalanine in the cytoplasm. L-Arogenate hydro-lyase (EC 4.2.1.51), encoded by 1087440.3.756_14.peg. MetaNetX MNXR8552.
- 2-Oxoglutarate + L-phenylalanine ⇌ L-glutamate + keto-phenylpyruvate in the cytoplasm. Phenylalanine Transaminase (EC 2.6.1.1, 2.6.1.42, 2.6.1.5, 2.6.1.57, 2.6.1.58, 2.6.1.9), encoded by 1087440.3.1393_21.peg or 1087440.3.1595_21.peg or 1087440.3.1613_21.peg or 1087440.3.211_21.peg or 1087440.3.2642_16.peg or 1087440.3.2646_21.peg or 1087440.3.2970_21.peg or 1087440.3.2971_21.peg or 1087440.3.3170_16.peg or 1087440.3.381_21.peg or 1087440.3.5317_20.peg or 1087440.3.779_21.peg. Rhea 25155; KEGG R00694; MetaNetX MNXR102631.
- L-Arogenate + 2-Oxoglutarate ⇌ L-glutamate + Prephenate in the cytoplasm. L-arogenate aminotransferase, encoded by WP_004174227.1 or KPNIH1_RS23835.
- L-Arogenate + Oxaloacetate ⇌ L-aspartate + Prephenate in the cytoplasm. L-arogenate:2-oxoglutarate aminotransferase (EC 2.6.1.57), encoded by 1087440.3.1393_21.peg or 1087440.3.1595_21.peg or 1087440.3.1613_21.peg or 1087440.3.211_21.peg or 1087440.3.2642_16.peg or 1087440.3.2646_21.peg or 1087440.3.2970_21.peg or 1087440.3.2971_21.peg or 1087440.3.3170_16.peg or 1087440.3.381_21.peg or 1087440.3.5317_20.peg or 1087440.3.779_21.peg. MetaNetX MNXR8691.
- H+ + Prephenate → CO2 + H2O + keto-phenylpyruvate in the cytoplasm. prephenate dehydratase (EC 4.2.1.51), encoded by 1087440.3.669_10_13.peg or 1087440.3.756_14.peg. MetaNetX MNXR4404.
- O2 + keto-phenylpyruvate → 2-Hydroxyphenylacetate + CO2 in the cytoplasm. Phenylpyruvate:Oxygen Oxidoreductase (Hydroxylating, Decarboxylating) (EC 1.13.11.27), encoded by KPNIH1_RS15850 or WP_004151843.1 or KPNIH1_RS15850 or WP_004151843.1. Rhea 31110; KEGG R01372; MetaNetX MNXR103126.
- H+ + L-phenylalanine → CO2 + 2-phenylethanamine in the cytoplasm. L-Phenylalanine Carboxy-Lyase (EC 4.1.1.28, 4.1.1.53), encoded by WP_004151857.1 or KPNIH1_RS00510. Rhea 19720; KEGG R00699; MetaNetX MNXR102650.
- L-phenylalanine ⇌ trans-Cinnamate + Ammonium in the cytoplasm. L-Phenylalanine ammonia-lyase, encoded by WP_002895420.1 or KPNIH1_RS08450.
- D-Erythrose 4-phosphate + H2O + Phosphoenolpyruvate → 2-Dehydro-3-deoxy-D-arabino-heptonate 7-phosphate + phosphate in the cytoplasm. 3-deoxy-D-arabino-heptulosonate 7-phosphate synthetase (EC 4.1.2.15), encoded by unknown gene and (KPNIH1_RS20435 or KPNIH1_RS16045 or KPNIH1_RS08295) and unknown gene. MetaNetX MNXR1486.
- 2-Dehydro-3-deoxy-D-arabino-heptonate 7-phosphate → 3-Dehydroquinate + phosphate in the cytoplasm. 3-dehydroquinate synthase (EC 4.2.3.4), encoded by KPNIH1_RS25245 or WP_002920264.1. MetaNetX MNXR1594.
- 3-Dehydroquinate → 3-Dehydroshikimate + H2O in the cytoplasm. 3-dehydroquinate dehydratase, irreversible (EC 4.2.1.10), encoded by KPNIH1_RS04200 or KPNIH1_RS24640 or WP_002918732.1. MetaNetX MNXR55233.
- 3-Dehydroshikimate + H+ + NADPH ⇌ NADP+ + Shikimate in the cytoplasm. shikimate dehydrogenase (EC 1.1.1.25), encoded by KPNIH1_RS05910 or KPNIH1_RS15840 or KPNIH1_RS24845 or KPNIH1_RS04210 or WP_002891619.1 or WP_002908801.1 or WP_002884583.1 or KPNIH1_RS01320 or WP_002919126.1 or WP_002888460.1. MetaNetX MNXR55917.
- ATP + Shikimate → ADP + H+ + Shikimate 5-phosphate in the cytoplasm. shikimate kinase (EC 2.7.1.71), encoded by 1087440.3.1705_3.peg or 1087440.3.2017_1.peg. MetaNetX MNXR4842.
- Phosphoenolpyruvate + Shikimate 5-phosphate ⇌ 5-O-(1-Carboxyvinyl)-3-phosphoshikimate + phosphate in the cytoplasm. 3-phosphoshikimate 1-carboxyvinyltransferase (EC 2.5.1.19), encoded by 1087440.3.230_6.peg. MetaNetX MNXR4464.
- 5-O-(1-Carboxyvinyl)-3-phosphoshikimate → chorismate + phosphate in the cytoplasm. chorismate synthase (EC 4.2.3.5), encoded by 1087440.3.997_9.peg. MetaNetX MNXR1160.
- chorismate → Prephenate in the cytoplasm. chorismate mutase (EC 5.4.99.5), encoded by 1087440.3.669_10_13.peg or 1087440.3.671_10_23.peg. MetaNetX MNXR1159.
- NAD+ + Quinate ⇌ 3-Dehydroquinate + H+ + NADH in the cytoplasm. Quinate:NAD+ 5-oxidoreductase, encoded by WP_002907558.1.
- H+ + Melilotate + NADH + O2 → 3-(2,3-Dihydroxyphenyl)propanoate + H2O + NAD+ in the cytoplasm. Melilotate 3-monooxygenase (EC 1.14.13.4), encoded by KPNIH1_RS15810. MetaNetX MNXR7422.
- Pyrroloquinoline-quinone + Quinate → 3-Dehydroquinate + Reduced pyrroloquinoline-quinone in the cytoplasm. Quinate:pyrroloquinoline-quinone 5-oxidoreductase (EC 1.1.99.25), encoded by KPNIH1_RS14940. MetaNetX MNXR84091.
- H2O + NAD+ + phenylacetaldehyde → 2 H+ + NADH + phenylacetate in the cytoplasm. Phenylacetaldehyde:NAD+ Oxidoreductase Phenylalanine Metabolism Styrene Degradation (EC 1.2.1.5), encoded by WP_004151587.1 or KPNIH1_RS12260. MetaNetX MNXR652.
- ATP + CoA + phenylacetate → AMP + phenylacetyl-CoA(4-) + Diphosphate in the cytoplasm. Phenylacetate Coenzyme A Ligase (EC 6.2.1.30), encoded by KPNIH1_RS12335. Rhea 20959; KEGG R02539; MetaNetX MNXR102315.

Genes: KPNIH1_RS15810, 1087440.3.756_14.peg, 1087440.3.669_10_13.peg, 1087440.3.671_10_23.peg, 1087440.3.997_9.peg, KPNIH1_RS20435, KPNIH1_RS16045, KPNIH1_RS08295, KPNIH1_RS15805, KPNIH1_RS25245, WP_002920264.1, KPNIH1_RS04200, KPNIH1_RS24640, WP_002918732.1, KPNIH1_RS15800, KPNIH1_RS21905, WP_004151836.1, KPNIH1_RS15785, WP_004174227.1, KPNIH1_RS23835, 1087440.3.1393_21.peg, 1087440.3.1595_21.peg, 1087440.3.1613_21.peg, 1087440.3.211_21.peg, 1087440.3.2642_16.peg, 1087440.3.2646_21.peg, 1087440.3.2970_21.peg, 1087440.3.2971_21.peg, 1087440.3.3170_16.peg, 1087440.3.381_21.peg, 1087440.3.5317_20.peg, 1087440.3.779_21.peg, KPNIH1_RS15795, WP_002908598.1, KPNIH1_RS12335, WP_004151857.1, KPNIH1_RS00510, KPNIH1_RS15850, WP_004151843.1, 1087440.3.230_6.peg, WP_002895420.1, KPNIH1_RS08450, WP_002907558.1, KPNIH1_RS14940, KPNIH1_RS05910, KPNIH1_RS15840, KPNIH1_RS24845, KPNIH1_RS04210, WP_002891619.1, WP_002908801.1, WP_002884583.1, KPNIH1_RS01320, WP_002919126.1, WP_002888460.1, 1087440.3.1705_3.peg, 1087440.3.2017_1.peg, WP_004151587.1, KPNIH1_RS12260